AGORA2 Haemophilus parainfluenzae ATCC 33392: Histidine metabolism
Organism: Haemophilus parainfluenzae ATCC 33392
3 reactions and 4 genes.
Reactions are grouped by the subsystem they have in other AGORA2 strains.

reaction | equation | compartment | EC | gene rule | PMID
FGLU: formimidoylglutamase | N-Formimidoyl-L-glutamate + H2O + H+ → Formamide + L-glutamate | cytoplasm | 3.5.3.8 | HMPREF9953_RS00355 | -
HSTPTr: Histidinol-phosphate aminotransferase (EC 2.6.1.9) | 2-Oxoglutarate + L-Histidinol phosphate ⇌ L-glutamate + 3-(Imidazol-4-yl)-2-oxopropyl phosphate | cytoplasm | 2.6.1.9 | 888828.3.976_9.peg | -
HISDC: Histidine Decarboxylase | H+ + L-histidine → CO2 + Histamine | cytoplasm | 4.1.1.22, 4.1.1.28 | ppc or HMPREF9953_RS08740 | -

Genes: HMPREF9953_RS00355, ppc, HMPREF9953_RS08740, 888828.3.976_9.peg